COA SYNTHESIS in Bacteroides cellulosilyticus DSM 14838
Subsystem of Bacteroides cellulosilyticus DSM 14838 (cgj-tang/MAMBO_MCMC_run), a genome-scale metabolic model of Bacteroides cellulosilyticus DSM 14838. It holds 3 reactions and 4 genes.
The model file names no subsystems; reactions are grouped by the subsystem or pathway that their identifiers have in BiGG, VMH, KEGG or MetaCyc, so a group may be only a fragment of its pathway.

- 2-Dehydropantoate + H+ + NADPH ⇌ NADP+ + (R)-Pantoate in the cytosol. 2 dehydropantoate 2 reductase (EC 1.1.1.169), encoded by 0000000.0.peg.1540 [g277] or 0000000.0.peg.819 [g1].
- ATP + H+ + Pantetheine 4'-phosphate → Dephospho-CoA + Diphosphate in the cytosol. Phosphopantetheine adenylyltransferase (EC 2.7.7.3), encoded by 0000000.0.peg.1931 [g684].
- D-4'-Phosphopantothenate + CTP + L-cysteine → N-((R)-4-Phosphopantothenoyl)-L-cysteine + CMP + H+ + Diphosphate in the cytosol. (R)-4-Phosphopantothenate:L-cysteine ligase EC:6.3.2.5, encoded by 0000000.0.peg.520 [g662].